KBase model GCF_000270205.1: Porphyrin and chlorophyll metabolism
Organism: Candidatus Arthromitus sp. SFB-mouse-Japan
18 reactions and 3 genes.
The model file names no subsystems; reactions are grouped by the subsystem or pathway that their identifiers have in BiGG, VMH, KEGG or MetaCyc, so a group may be only a fragment of its pathway.

1. ATP:cob(I)yrinic acid-a,c-diamide Cobeta-adenosyltransferase, EC 2.5.1.17
   ATP + H+ + Cob(I)yrinate diamide <=> Triphosphate + Adenosyl cobyrinate diamide  (cytosol)
   Genes: SFBM_RS05445
   KEGG R05220

2. ATP:cobinamide Cobeta-adenosyltransferase, EC 2.5.1.17
   ATP + H+ + Cobinamide <=> Triphosphate + Adenosyl cobinamide  (cytosol)
   Genes: SFBM_RS05445
   KEGG R07268

3. Adenosyl cobinamide kinase, EC 2.7.1.156
   ATP + Adenosyl cobinamide => ADP + H+ + Adenosyl cobinamide phosphate  (cytosol)
   KEGG R05221

4. Adenosyl cobinamide phosphate guanyltransferase, EC 2.7.7.62
   GTP + Adenosyl cobinamide phosphate => PPi + H+ + Adenosylcobinamide-GDP  (cytosol)
   KEGG R05222

5. Adenosylcobalamin 5'-phosphate synthase, EC 2.7.8.26
   alpha-Ribazole + Adenosylcobinamide-GDP => H+ + GMP + Calomide  (cytosol)
   KEGG R05223

6. L-Glutamate:tRNA(Glu) ligase (AMP-forming), EC 6.1.1.17, 6.1.1.24
   ATP + L-Glutamate + tRNA-Glu => PPi + AMP + H+ + L-Glutamyl-tRNA-Glu  (cytosol)
   Genes: SFBM_RS06245
   KEGG R05578

7. protoheme ferro-lyase (protoporphyrin-forming), EC 4.99.1.1
   Protoporphyrin + Fe2+ => Heme + 2 H+  (cytosol)
   KEGG R00310

8. Nicotinate-nucleotide:dimethylbenzimidazole phospho-D-ribosyltransferase, EC 2.4.2.21
   Nicotinate ribonucleotide + Dimethylbenzimidazole => H+ + Niacin + alpha-Ribazole 5'-phosphate  (cytosol)
   KEGG R04148

9. alpha-ribazole 5-phosphate phosphatase, EC 3.1.3.73
   H2O + alpha-Ribazole 5'-phosphate => Phosphate + alpha-Ribazole  (cytosol)
   KEGG R04594

10. Protoporphyrinogen-IX:oxygen oxidoreductase, EC 1.3.3.4
   6 H2O + 2 Protoporphyrin => 3 O2 + 2 ProtoporphyrinogenIX  (cytosol)
   KEGG R03222

11. Coproporphyrinogen:oxygen oxidoreductase(decarboxylating), EC 1.3.3.3
   O2 + 2 H+ + CoproporphyrinogenIII <=> 2 H2O + 2 CO2 + ProtoporphyrinogenIX  (cytosol)
   Genes: SFBM_RS04880
   KEGG R03220

12. 5-aminolevulinate hydro-lyase (adding 5-aminolevulinate and cyclizing; porphobilinogen-forming), EC 4.2.1.24
   2 5-Aminolevulinate => 2 H2O + H+ + Porphobilinogen  (cytosol)
   KEGG R00036

13. porphobilinogen:(4-[2-carboxyethyl]-3-[carboxymethyl]pyrrol-2-yl)methyltransferase (hydrolysing), EC 2.5.1.61, 4.3.1.8
   H2O + 4 Porphobilinogen => 4 NH3 + Hydroxymethylbilane  (cytosol)
   KEGG R00084

14. Hydroxymethylbilane hydro-lyase(cyclizing), EC 4.2.1.75
   Hydroxymethylbilane => H2O + UroporphyrinogenIII  (cytosol)
   KEGG R03165

15. Uroporphyrinogen-III carboxy-lyase, EC 4.1.1.37
   4 H+ + UroporphyrinogenIII => 4 CO2 + CoproporphyrinogenIII  (cytosol)
   KEGG R03197

16. S-Adenosyl-L-methionine:uroporphyrin-III C-methyltransferase, EC 2.1.1.107
   2 S-Adenosyl-L-methionine + UroporphyrinogenIII => 2 S-Adenosyl-homocysteine + H+ + Precorrin 2  (cytosol)
   KEGG R03194

17. S-Adenosyl-L-methionine:uroporphyrin-III C-methyltransferase, EC 1.3.1.76
   NAD + Precorrin 2 => NADH + 2 H+ + Sirohydrochlorin  (cytosol)
   KEGG R03947

18. S-Adenosyl-L-methionine:uroporphyrin-III C-methyltransferase, EC 4.99.1.4
   Sirohydrochlorin + Fe2+ => 2 H+ + Siroheme  (cytosol)
   KEGG R02864